Organism: Homo sapiens
Category: Metabolic

## Reactions and transport
1. NADH + Dihydroxyacetone phosphate + Hydrogen Ion => NAD + Glycerol 3-phosphate; catalysed by Glycerol-3-phosphate dehydrogenase [NAD(+)], cytoplasmic (GPD1)
2. Octanoyl-CoA + Glycerol 3-phosphate => Coenzyme A + LPA(8:0/0:0); catalysed by Glycerol-3-phosphate acyltransferase 1, mitochondrial (GPAM)
3. LPA(8:0/0:0) + Stearoyl-CoA => Coenzyme A + PA(8:0/18:0); catalysed by 1-acyl-sn-glycerol-3-phosphate acyltransferase alpha (AGPAT1)
4. Water + PA(8:0/18:0) => DG(8:0/18:0/0:0) + Phosphate; catalysed by Phosphatidate phosphatase LPIN1 (LPIN1)
5. Anteisopentadecanoyl-CoA + DG(8:0/18:0/0:0) => Coenzyme A + TG(8:0/18:0/a-15:0); catalysed by Diacylglycerol O-acyltransferase 1 (DGAT1)

## Linked pathways
Glycolysis via Dihydroxyacetone phosphate

## Proteins
Glycerol-3-phosphate acyltransferase 1, mitochondrial (GPAM, Q9HCL2); Glycerol-3-phosphate dehydrogenase [NAD(+)], cytoplasmic (GPD1, P21695); 1-acyl-sn-glycerol-3-phosphate acyltransferase alpha (AGPAT1, Q99943); Diacylglycerol O-acyltransferase 1 (DGAT1, O75907); Phosphatidate phosphatase LPIN1 (LPIN1, Q14693)

## Metabolites
Anteisopentadecanoyl-CoA; Coenzyme A; DG(8:0/18:0/0:0); Dihydroxyacetone phosphate; Glycerol 3-phosphate; Hydrogen Ion; LPA(8:0/0:0); NAD; NADH; Octanoyl-CoA; PA(8:0/18:0); Phosphate; Stearoyl-CoA; TG(8:0/18:0/a-15:0); Water

## Description
A triglyceride (TG, triacylglycerol, TAG, or triacylglyceride) is an ester derived from glycerol and three fatty acids. Triglycerides are the main constituents of body fat in humans and other animals, as well as vegetable fat. They are also present in the blood to enable the bidirectional transference of adipose fat and blood glucose from the liver, and are a major component of human skin oils. (Wikipedia) De novo biosynthesis of triglycerides is also known as the phosphatidic acid pathway, and it is mainly associated with the liver and adipose tissue. All membrane-localized enzymes are coloured dark green in the image. First, dihydroxyacetone phosphate (or glycerone phosphate) from glycolysis is used by the cytosolic enzyme glycerol-3-phosphate dehydrogenase [NAD(+)] to synthesize sn-glycerol 3-phosphate. Second, the mitochondrial outer membrane enzyme glycerol-3-phosphate acyltransferase esterifies an acyl-group to the sn-1 position of sn-glycerol 3-phosphate to form 1-acyl-sn-glycerol 3-phosphate (lysophosphatidic acid or LPA). The next three steps are localized to the endoplasmic reticulum membrane. The enzyme 1-acyl-sn-glycerol-3-phosphate acyltransferase converts LPA into phosphatidic acid (1,2-diacyl-sn-glycerol 3-phosphate) by esterifying an acyl-group to the sn-2 position of the glycerol backbone. Next, magnesium-dependent phosphatidate phosphatase catalyzes the conversion of phosphatidic acid into diacylglycerol. Last, the enzyme diacylglycerol O-acyltransferase synthesizes triacylglycerol from diacylglycerol and a fatty acyl-CoA.

## References
PMID 18238778, PMID 21873652, PMID 16214399, PMID 8944226, PMID 24549054, PMID 7772607, PMID 14702039, PMID 17974005

Pathway: De Novo Triacylglycerol Biosynthesis TG(8:0/18:0/a-15:0) (SMP0037271, PW038174)